Unassigned in Bifidobacterium breve UCC2003 (NCIMB8807)
Subsystem of AGORA 1.03 Bifidobacterium breve UCC2003 (NCIMB8807), a genome-scale metabolic model of Bifidobacterium breve UCC2003 (NCIMB8807). It holds 4 reactions and 3 genes.

1. D-Glyceraldehyde:NAD+ Oxidoreductase Ec:1.2.1.3
   D-Glyceraldehyde + H2O + NAD+ <=> D-glycerate + 2 H+ + NADH  (cytosol)
   Genes: 326426.7.peg.647

2. ATP:(R)-Glycerate 3-Phosphotransferase Ec:2.7.1.31
   ATP + D-glycerate => 3-Phospho-D-glycerate + ADP + H+  (cytosol)
   Genes: 326426.7.peg.1336

3. Isocitrate:NADP+ Oxidoreductase (Decarboxylating) Ec:1.1.1.42
   Isocitrate + NADP+ <=> oxalatosuccinate(3-) + H+ + NADPH  (cytosol)
   Genes: 326426.7.peg.1213

4. Oxalosuccinate:NADP+ Oxidoreductase (Decarboxylating) Ec:1.1.1.42
   oxalatosuccinate(3-) + H+ => 2-Oxoglutarate + CO2  (cytosol)
   Genes: 326426.7.peg.1213